AGORA2 Bacteroides fragilis CL03T12C07: Taurine and hypotaurine metabolism
Organism: Bacteroides fragilis CL03T12C07
3 reactions and 4 genes.

- L-cysteate(1-) + H+ -> CO2 + Taurine in the cytosol. 3-Sulfoalanine Carboxy-Lyase (EC 4.1.1.15, 4.1.1.29), encoded by WP_005783873.1.
- 2-Oxoglutarate + Taurine <-> L-glutamate + Sulfoacetaldehyde in the cytosol. Taurine:2-oxoglutarate aminotransferase, encoded by WP_005790531.1.
- L-arginine + Taurine <-> Ornithine + Taurocyamine in the cytosol. L-arginine:taurine amidinotransferase, encoded by HMPREF1067_RS12200 or WP_005789246.1.

Genes: WP_005783873.1, WP_005790531.1, HMPREF1067_RS12200, WP_005789246.1